tricarboxylic acid cycle in Arabidopsis thaliana
Subsystem of Arnold2014_M_Cntl (HAHerrmann/FluxSamplingCol0Fum2), a genome-scale metabolic model of Arabidopsis thaliana. It holds 5 reactions and 16 genes.

reaction | equation | compartment | EC | gene rule | PMID
iCit dehydrogenase | NAD+ + Isocitrate => CO2, carbon dioxide + NADH + alpha-Ketoglutarate, 2-Oxoglutarate | mitochondrion | 1.1.1.41 | (IDH1 or IDH2 or IDH-III) and (IDH-V or IDH-VI) | -
KG dehydrogenase | Lipoamide + alpha-Ketoglutarate, 2-Oxoglutarate + H+, proton => CO2, carbon dioxide + Succinyldihydrolipoamide | mitochondrion | 1.2.4.2 | 2*(AT5G65750 or AT3G55410) | -
DHL succinyltransferase | CoA + Succinyldihydrolipoamide => Dihydrolipoamide + Succinyl-CoA | mitochondrion | 2.3.1.61 | 3*(AT5G55070 or AT4G26910) | -
SCA-CoA ligase | Succinyl-CoA + ADP + Orthophosphate => Succinate + ATP + CoA | mitochondrion | 6.2.1.5 | (AT5G08300 or AT5G23250) and AT2G20420 | -
Fum hydratase | Fumarate + H2O, water => Malate | mitochondrion | 4.2.1.2 | FUM1 or FUM2 | -

Genes: IDH1, IDH2, IDH-III, IDH-V, IDH-VI, 2*, AT5G65750, AT3G55410, 3*, AT5G55070, AT4G26910, AT5G08300, AT5G23250, AT2G20420, FUM1, FUM2